curacin A biosynthesis in an organism or community that the file does not name
Subsystem of C_acetobutylicum (DriesClose/Validation-PaRMMoSaHN), a genome-scale metabolic model of an organism or community that the file does not name. It holds 3 reactions and 3 genes.

1. malonyl-CoA carboxy-lyase (acetyl-CoA-forming) (rxn00174_c0), EC 4.1.1.9
   H+ + Malonyl-CoA -> CO2 + Acetyl-CoA  (cytosol)
   Genes: BCPNCO_10345 or BCPNCO_18235 or BCPNCO_19560

2. Methylmalonyl-CoA carboxy-lyase (rxn03674_c0), EC 4.1.1.9
   Methylmalonyl-CoA -> CO2 + Propionyl-CoA  (cytosol)
   Genes: BCPNCO_10345 or BCPNCO_18235 or BCPNCO_19560

3. methylmalonyl-CoA carboxy-lyase (rxn15539_c0), EC 4.1.1.9
   H+ + L-methylmalonyl-CoA -> CO2 + Propionyl-CoA  (cytosol)
   Genes: BCPNCO_10345 or BCPNCO_18235 or BCPNCO_19560

Genes: BCPNCO_10345, BCPNCO_18235, BCPNCO_19560